KBase model GCF_000218545.1: Carbon fixation in photosynthetic organisms
Organism: Cellulomonas gilvus ATCC 13127
3 reactions and 3 genes.
The model file names no subsystems; reactions are grouped by the subsystem or pathway that their identifiers have in BiGG, VMH, KEGG or MetaCyc, so a group may be only a fragment of its pathway.

1. Sedoheptulose 1,7-bisphosphate D-glyceraldehyde-3-phosphate-lyase (rxn01334_c0), EC 4.1.2.-, 4.1.2.13
   Sedoheptulose 1,7-bisphosphate <=> Glycerone-phosphate + D-Erythrose4-phosphate  (cytosol)
   Genes: CELGI_RS13925
   KEGG R01829

2. D-Fructose 6-phosphate:D-glyceraldehyde-3-phosphate glycolaldehyde transferase (rxn00785_c0), EC 2.2.1.1
   D-fructose-6-phosphate + Glyceraldehyde3-phosphate <=> D-Xylulose5-phosphate + D-Erythrose4-phosphate  (cytosol)
   Genes: CELGI_RS08330
   KEGG R01067

3. D-fructose-6-phosphate D-erythrose-4-phosphate-lyase (adding phosphate; acetyl-phosphate-forming) (rxn00548_c0), EC 4.1.2.22
   Phosphate + D-fructose-6-phosphate => H2O + Acetylphosphate + D-Erythrose4-phosphate  (cytosol)
   Genes: CELGI_RS04590
   KEGG R00761